KBase model GCF_000227685.2: One carbon pool by folate
Organism: Thioalkalivibrio paradoxus ARh 1
7 reactions and 6 genes.
The model file names no subsystems; reactions are grouped by the subsystem or pathway that their identifiers have in BiGG, VMH, KEGG or MetaCyc, so a group may be only a fragment of its pathway.

1. 5-methyltetrahydrofolate:NADP+ oxidoreductase (rxn00910_c0), EC 1.5.1.20
   NADP + 5-Methyltetrahydrofolate ⇌ NADPH + H+ + 5-10-Methylenetetrahydrofolate  (cytosol)
   Genes: THITH_RS15495

2. 5,10-methylenetetrahydrofolate:NADP+ oxidoreductase (rxn00907_c0), EC 1.5.1.5
   NADP + 5-10-Methylenetetrahydrofolate ⇌ NADPH + 5-10-Methenyltetrahydrofolate  (cytosol)
   Genes: THITH_RS03805

3. 5,10-Methenyltetrahydrofolate 5-hydrolase(decyclizing) (rxn01211_c0), EC 3.5.4.9
   H2O + 5-10-Methenyltetrahydrofolate ⇌ H+ + 10-Formyltetrahydrofolate  (cytosol)
   Genes: THITH_RS03805

4. 5-methyltetrahydrofolate:NAD+ oxidoreductase (rxn04954_c0), EC 1.5.1.20
   NAD + 5-Methyltetrahydrofolate ⇌ NADH + H+ + 5-10-Methylenetetrahydrofolate  (cytosol)
   Genes: THITH_RS15495

5. 5-Formyltetrahydrofolate cyclo-ligase (ADP-forming) (rxn01653_c0), EC 6.3.3.2
   ATP + 5-Formyltetrahydrofolate → ADP + Phosphate + 5-10-Methenyltetrahydrofolate  (cytosol)
   Genes: THITH_RS11080

6. 5,6,7,8-Tetrahydrofolate:NADP+ oxidoreductase (rxn00686_c0), EC 1.5.1.3
   NADP + Tetrahydrofolate ⇌ NADPH + H+ + Dihydrofolate  (cytosol)
   Genes: THITH_RS16070 or (THITH_RS16175 and THITH_RS11000)

7. Dihydrofolate:NADP+ oxidoreductase (rxn01602_c0), EC 1.5.1.3
   NADP + Dihydrofolate ⇌ NADPH + H+ + Folate  (cytosol)
   Genes: THITH_RS16070 or (THITH_RS16175 and THITH_RS11000)